One subsystem of blankName (saracardoso/Metabolic_Models), a genome-scale metabolic model of Homo sapiens: 65 reactions and 53 genes.

1. MAR03809, EC 2.1.3.3
   citrulline + H+ + Pi → carbamoyl-phosphate + ornithine  (mitochondria)
   Genes: OTC
   Evidence: PMID 12788037, 893420 Closed in the default model.

2. MAR03807, EC 2.6.1.13
   AKG + ornithine ⇌ glutamate + L-glutamate 5-semialdehyde  (mitochondria)
   Genes: OAT
   Evidence: PMID 11465067, 3816496, 6819292

3. MAR03806, EC 1.5.1.12
   glutamate + 2 H+ + NADH ⇌ H2O + L-glutamate 5-semialdehyde + NAD+  (mitochondria)
   Genes: ALDH4A1
   Evidence: PMID 1286669, 2211729

4. MAR03820, EC 1.5.1.12
   1-pyrroline-5-carboxylate + H+ + H2O ⇌ L-glutamate 5-semialdehyde  (mitochondria)
   Genes: ALDH4A1
   Evidence: PMID 1286669, 2211729, 8621661

5. MAR03895, EC 2.7.2.11
   ATP + glutamate → ADP + glutamyl-5-phosphate  (mitochondria)
   Genes: ALDH18A1
   Evidence: PMID 10736367, 8761662 Closed in the default model.

6. MAR03897, EC 1.2.1.41
   glutamyl-5-phosphate + H+ + NADPH → L-glutamate 5-semialdehyde + NADP+ + Pi  (mitochondria)
   Genes: ALDH18A1
   Evidence: PMID 10736367, 8761662 Closed in the default model.

7. MAR08416
   acetyl-CoA + glutamate → CoA + H+ + N-acetyl-L-glutamate  (mitochondria)
   Genes: NAGS Closed in the default model.

8. MAR03816, EC 3.5.3.1
   arginine + H2O → ornithine + urea  (cytosol)
   Genes: ARG2 or ARG1
   Evidence: PMID 12055339, 3583682, 743206, 9144563 Closed in the default model.

9. MAR04212, EC 4.1.1.17
   H+ + ornithine → CO2 + putrescine  (cytosol)
   Genes: ODC1
   Evidence: PMID 10623504, 15670771, 6853503, 8608396

10. MAR04075, EC 2.5.1.16
   putrescine + S-adenosylmethioninamine → 5-methylthioadenosine + H+ + spermidine  (cytosol)
   Genes: SRM
   Evidence: PMID 2730590, 3109311

11. MAR05384, EC 2.4.2.28
   5-methylthioadenosine + Pi → adenine + methylthioribose-1p  (cytosol)
   Genes: MTAP
   Evidence: PMID 1903946, 415762, 5378381, 7732755

12. MAR04077, EC 2.5.1.16, 2.5.1.22
   S-adenosylmethioninamine + spermidine → 5-methylthioadenosine + H+ + spermine  (cytosol)
   Genes: SMS or SRM
   Evidence: PMID 2730590, 3109311

13. MAR06938, EC 2.3.1.57
   CoA + H+ + N1-acetylspermidine ⇌ acetyl-CoA + spermidine  (cytosol)
   Genes: SAT1 or SAT2
   Evidence: PMID 10978316

14. MAR06940
   CoA + H+ + N8-acetylspermidine ⇌ acetyl-CoA + spermidine  (cytosol)

15. MAR08603, EC 2.3.1.57
   acetyl-CoA + putrescine → CoA + H+ + N-acetylputrescine  (cytosol)
   Genes: SAT1 or SAT2

16. MAR08604, EC 1.4.3.4
   H2O + N-acetylputrescine + O2 → H+ + H2O2 + N4-acetylaminobutanal + NH3  (cytosol)
   Genes: AOC1 or MAOB or AOC3 or AOC2 or MAOA

17. MAR08605, EC 1.2.1.3
   H2O + N4-acetylaminobutanal + NAD+ → 4-acetamidobutanoate + 2 H+ + NADH  (cytosol)
   Genes: ALDH3A2 or ALDH2 or ALDH1B1 or ALDH9A1 or ALDH7A1

18. MAR06965, EC 2.5.1.46
   dehydrospermidine + H+ + NADH ⇌ NAD+ + spermidine  (cytosol)
   Genes: DHPS
   Evidence: PMID 9188485, 9188485, 9188485, 9188485

19. MAR08606, EC 1.4.3.22
   H2O + O2 + putrescine → 4-aminobutanal + H+ + H2O2 + NH3  (cytosol)
   Genes: AOC1 or AOC2 Closed in the default model.

20. MAR08425, EC 3.5.1.14
   H2O + N-acetylornithine ⇌ acetate + ornithine  (cytosol)
   Genes: ABHD14A-ACY1 or ACY1

21. MAR03832, EC 3.5.3.6
   arginine + H2O → citrulline + H+ + NH3  (cytosol) Closed in the default model.

22. MAR03956, EC 4.2.1.1
   CO2 + H2O → H+ + HCO3-  (mitochondria)
   Genes: CA5B or CA5A

23. MAR04073, EC 4.1.1.50
   H+ + SAM → CO2 + S-adenosylmethioninamine  (cytosol)
   Genes: AMD1
   Evidence: PMID 1764068

24. MAR04190, EC 1.14.13.39
   arginine + H+ + NADPH + O2 ⇌ H2O + N-(omega)-hydroxyarginine + NADP+  (cytosol)
   Genes: NOS2 or NOS1 or NOS3
   Evidence: PMID 11125020, 7515853

25. MAR03993, EC 1.14.13.39
   2 N-(omega)-hydroxyarginine + NADPH + 2 O2 → 2 citrulline + H+ + 2 H2O + NADP+ + 2 NO  (cytosol)
   Genes: NOS2 or NOS1 or NOS3

26. MAR04191, EC 4.1.1.19
   arginine + H+ → agmatine + CO2  (mitochondria)
   Genes: AZIN2
   Evidence: PMID 10800966, 14738999

27. MAR04424, EC 3.5.3.11
   agmatine + H2O → putrescine + urea  (mitochondria)
   Genes: AGMAT
   Evidence: PMID 11804860, 14648699

28. MAR04422, EC 4.1.1.17
   H+ + ornithine → CO2 + putrescine  (extracellular)
   Genes: ODC1
   Evidence: PMID 10623504, 15670771, 6853503, 8608396

29. MAR04423, EC 1.4.3.10, 1.4.3.6
   H2O + O2 + putrescine → 4-aminobutanal + H+ + H2O2 + NH3  (extracellular)
   Genes: AOC1 or AOC3 or AOC2
   Evidence: PMID 12072962, 15795708, 17006978, 6403048 Closed in the default model.

30. MAR04583, EC 2.1.1.2
   creatine + H+ + SAH ⇌ guanidinoacetate + SAM  (cytosol)
   Genes: GAMT
   Evidence: PMID 11165387, 12969151, 13192118, 15465786, 8547310

31. MAR06932, EC 1.4.3.6, 1.4.3.21, 1.4.3.22
   H2O + O2 + spermine → H+ + H2O2 + NH3 + spermine monoaldehyde  (extracellular)
   Genes: AOC1 or AOC3 or AOC2
   Evidence: PMID 7040832, 10047787 Closed in the default model.

32. MAR06935, EC 1.4.3.6, 1.4.3.21, 1.4.3.22
   H2O + O2 + spermine monoaldehyde → H+ + H2O2 + NH3 + spermine dialdehyde  (extracellular)
   Genes: AOC1 or AOC3 or AOC2
   Evidence: PMID 10047787, 7040832 Closed in the default model.

33. MAR06942, EC 1.4.3.6, 1.4.3.21, 1.4.3.22
   H2O + O2 + spermidine → H+ + H2O2 + NH3 + spermidine monoaldehyde 1  (extracellular)
   Genes: AOC1 or AOC3 or AOC2
   Evidence: PMID 10047787, 7040832 Closed in the default model.

34. MAR06948, EC 1.4.3.6, 1.4.3.21, 1.4.3.22
   H2O + O2 + spermidine monoaldehyde 1 → H+ + H2O2 + NH3 + spermidine dialdehyde  (extracellular)
   Genes: AOC1 or AOC3 or AOC2
   Evidence: PMID 7040832, 10047787 Closed in the default model.

35. MAR06945, EC 1.4.3.6, 1.4.3.21, 1.4.3.22
   H2O + O2 + spermidine → H+ + H2O2 + NH3 + spermidine monoaldehyde 2  (extracellular)
   Genes: AOC1 or AOC3 or AOC2
   Evidence: PMID 7040832, 10047787 Closed in the default model.

36. MAR06951, EC 1.4.3.6, 1.4.3.21, 1.4.3.22
   H2O + O2 + spermidine monoaldehyde 2 → H+ + H2O2 + NH3 + spermidine dialdehyde  (extracellular)
   Genes: AOC1 or AOC3 or AOC2
   Evidence: PMID 10047787, 7040832 Closed in the default model.

37. MAR06966, EC 2.5.1.46
   1,3-diaminopropane + 1-pyrroline ⇌ dehydrospermidine  (cytosol)
   Genes: DHPS
   Evidence: PMID 9188485, 9188485, 9188485, 9188485

38. MAR08426, EC 3.5.3.1
   arginine + H2O → ornithine + urea  (mitochondria)
   Genes: ARG2 or ARG1 Closed in the default model.

39. MAR08427, EC 2.7.3.2
   ADP + creatine-phosphate + H+ → ATP + creatine  (mitochondria)
   Genes: CKM or CKMT2 or CKB or CKMT1A or CKMT1B Closed in the default model.

40. MAR08431
   creatine-phosphate → creatinine + Pi  (cytosol)

41. MAR08432, EC 1.5.8.3
   FAD + sarcosine + THF → 5,10-methylene-THF + FADH2 + glycine  (mitochondria)
   Genes: SARDH

42. 2, 3-Diketo-5-Methylthio-1-Phosphopentane Degradation Reaction
   2,3-diketo-5-methylthiopentyl-1-phosphate + H2O + O2 → 4-methylthio-2-oxobutanoic acid + formate + 2 H+ + Pi  (cytosol)
   Evidence: PMID 2543672 Closed in the default model.

43. MAR08607
   4-methylthio-2-oxobutanoic acid + glutamine + 2 H+ → glutamate + methionine  (cytosol) Closed in the default model.

44. L-Arginine, NADPH:Oxygen Oxidoreductase (Nitric-Oxide-Forming), EC 1.14.13.39
   arginine + 2 NADPH + 2 O2 → citrulline + 2 H2O + 2 NADP+ + NO  (cytosol)
   Genes: NOS2 or NOS1 or NOS3
   Evidence: PMID 11125020, 7515853

45. MAR03819, EC 1.5.1.12
   1-pyrroline-5-carboxylate + H+ + H2O ⇌ L-glutamate 5-semialdehyde  (cytosol)
   Genes: ALDH4A1

46. MAR03833, EC 1.5.1.2
   1-pyrroline-5-carboxylate + 2 H+ + NADPH → NADP+ + proline  (cytosol)
   Genes: PYCR3 or PYCR2 or PYCR1 or LEFTY1
   Evidence: PMID 12514185, 2722838, 3768405, 6250440

47. MAR04776, EC 1.14.11.2
   AKG + O2 + proline → CO2 + succinate + trans-4-hydroxy-L-proline  (cytosol)
   Genes: P4HA2 or P4HA1 or P4HA3

48. MAR04778, EC 1.5.1.2
   NAD+ + trans-4-hydroxy-L-proline → 2 H+ + L-1-pyrroline-3-hydroxy-5-carboxylate + NADH  (cytosol)
   Genes: PYCR3 or PYCR2 or PYCR1 or LEFTY1
   Evidence: PMID 12514185, 3768405, 6250440, 675382

49. MAR04780, EC 1.5.1.2
   NADP+ + trans-4-hydroxy-L-proline → 2 H+ + L-1-pyrroline-3-hydroxy-5-carboxylate + NADPH  (cytosol)
   Genes: PYCR3 or PYCR2 or PYCR1 or LEFTY1
   Evidence: PMID 12514185, 3768405, 6250440, 675382

50. MAR08610, EC 1.5.99.8
   FAD + proline → 1-pyrroline-5-carboxylate + FADH2 + H+  (cytosol)
   Genes: PRODH2 Closed in the default model.

51. MAR03835, EC 1.5.1.2
   1-pyrroline-5-carboxylate + 2 H+ + NADH → NAD+ + proline  (cytosol)
   Genes: PYCR3 or PYCR2 or PYCR1 or LEFTY1
   Evidence: PMID 12376638, 12514185, 16730026, 3768405, 6250440, 9003320

52. MAR03837, EC 1.5.1.2
   1-pyrroline-5-carboxylate + 2 H+ + NADH → NAD+ + proline  (mitochondria)
   Genes: PYCR3 or PYCR2 or PYCR1 or LEFTY1

53. MAR04777, EC 1.14.11.2
   AKG + O2 + proline → CO2 + succinate + trans-4-hydroxy-L-proline  (mitochondria)
   Genes: P4HA2 or P4HA1 or P4HA3

54. MAR04779, EC 1.5.1.2
   NAD+ + trans-4-hydroxy-L-proline → 2 H+ + L-1-pyrroline-3-hydroxy-5-carboxylate + NADH  (mitochondria)
   Genes: PYCR3 or PYCR2 or PYCR1 or LEFTY1
   Evidence: PMID 12514185, 3768405, 6250440, 675382

55. MAR04784, EC 1.5.1.12
   2 H2O + L-1-pyrroline-3-hydroxy-5-carboxylate + NAD+ → H+ + L-erythro-4-hydroxyglutamate + NADH  (mitochondria)
   Genes: ALDH4A1
   Evidence: PMID 1286669, 15535970, 2211729

56. MAR04786, EC 2.6.1.1, 2.6.1.23
   AKG + L-erythro-4-hydroxyglutamate → 4-hydroxy-2-oxoglutarate + glutamate  (mitochondria)
   Genes: GOT1 or GOT2

57. MAR04787, EC 4.1.3.16
   4-hydroxy-2-oxoglutarate → glyoxalate + pyruvate  (mitochondria)
   Genes: HOGA1

58. MAR08097, EC 1.5.1.12
   2 H+ + L-erythro-4-hydroxyglutamate + NADH ⇌ H2O + L-4-hydroxyglutamate semialdehyde + NAD+  (mitochondria)
   Genes: ALDH4A1

59. MAR08096, EC 1.5.1.12
   H+ + H2O + L-1-pyrroline-3-hydroxy-5-carboxylate ⇌ L-4-hydroxyglutamate semialdehyde  (mitochondria)
   Genes: ALDH4A1

60. MAR08098, EC 2.6.1.21
   L-erythro-4-hydroxyglutamate + OAA → 4-hydroxy-2-oxoglutarate + aspartate  (mitochondria)
   Genes: GOT2

61. MAR04785, EC 1.5.1.12
   2 H2O + L-1-pyrroline-3-hydroxy-5-carboxylate + NADP+ → H+ + L-erythro-4-hydroxyglutamate + NADPH  (mitochondria)
   Genes: ALDH4A1
   Evidence: PMID 1286669, 2211729

62. MAR04781, EC 1.5.1.2
   NADP+ + trans-4-hydroxy-L-proline → 2 H+ + L-1-pyrroline-3-hydroxy-5-carboxylate + NADPH  (mitochondria)
   Genes: PYCR3 or PYCR2 or PYCR1 or LEFTY1
   Evidence: PMID 12514185, 3768405, 6250440, 675382

63. MAR08611, EC 1.5.99.8
   FAD + proline → 1-pyrroline-5-carboxylate + FADH2 + H+  (mitochondria)
   Genes: PRODH or PRODH2 Closed in the default model.

64. MAR03838, EC 1.5.99.8
   1-pyrroline-5-carboxylate + H+ + ubiquinol → proline + ubiquinone  (mitochondria)
   Genes: PRODH or PRODH2
   Evidence: PMID 18506409 Closed in the default model.

65. MAR08609, EC 1.5.1.2
   1-pyrroline-5-carboxylate + 2 H+ + NADPH → NADP+ + proline  (mitochondria)
   Genes: PYCR3 or PYCR2 or PYCR1 or LEFTY1

Genes: ALDH4A1, OAT, OTC, ARG2, ARG1, PYCR3, PYCR2, PYCR1, LEFTY1, PRODH, PRODH2, ALDH18A1, CA5B, CA5A, NOS2, NOS1, NOS3, AMD1, SRM, SMS, AZIN2, ODC1, AOC1, AOC3, AOC2, AGMAT, GAMT, P4HA2, P4HA1, P4HA3, GOT1, GOT2, HOGA1, MTAP, SAT1, SAT2, DHPS, NAGS, ABHD14A-ACY1, ACY1, CKM, CKMT2, CKB, CKMT1A, CKMT1B, SARDH, MAOB, MAOA, ALDH3A2, ALDH2, ALDH1B1, ALDH9A1, ALDH7A1

Subsystem: Arginine and proline metabolism